One subsystem of SRR9220541.asm1 (Gibbons-Lab/2021_microbiome_course_data), a genome-scale metabolic model of an organism or community that the file does not name: 3 reactions and 7 genes.
The model file names no subsystems; reactions are grouped by the subsystem or pathway that their identifiers have in BiGG, VMH, KEGG or MetaCyc, so a group may be only a fragment of its pathway.

1. Acid phosphatase (FMN), EC 3.1.3.102, 3.1.3.2
   FMN C17H19N4O9P + H2O => Phosphate + Riboflavin C17H20N4O6  (cytosol)
   Genes: k141_261_33 or k141_283_15 or k141_63_46 or k141_80_91

2. GTP cyclohydrolase II
   GTP + 3 H2O => 2 5 Diamino 6 hydroxy 4 5 phosphoribosylamino pyrimidine + Formate + 2 H+ + Diphosphate  (cytosol)
   Genes: k141_268_23 or k141_99_32

3. Diaminohydroxyphosphoribosylaminopyrimidine deaminase
   2 5 Diamino 6 hydroxy 4 5 phosphoribosylamino pyrimidine + H2O + H+ => 5-Amino-6-(5'-phosphoribosylamino)uracil + Ammonium  (cytosol)
   Genes: k141_132_33

Subsystem: Riboflavin metabolism